One subsystem of CS_bin_20_pep (JianfengLiu1/Biohydrogen_GEMs_iMeta), a genome-scale metabolic model of an organism or community that the file does not name: 4 reactions and 2 genes.
The model file names no subsystems; reactions are grouped by the subsystem or pathway that their identifiers have in BiGG, VMH, KEGG or MetaCyc, so a group may be only a fragment of its pathway.

reaction | equation | compartment | EC | gene rule | PMID
Fatty acid  CoA ligase  hexadecanoate | ATP + Coenzyme A + Hexadecanoate (n-C16:0) -> AMP + Palmitoyl-CoA (n-C16:0CoA) + Diphosphate | cytosol | 6.2.1.3 | CS_bin_20_GM000825 or CS_bin_20_GM001411 | -
Fatty acid  CoA ligase  hexadecenoate | ATP + Coenzyme A + Hexadecenoate (n-C16:1) -> AMP + Hexadecenoyl-CoA (n-C16:1CoA) + Diphosphate | cytosol | - | CS_bin_20_GM000825 or CS_bin_20_GM001411 | -
Fatty acid  CoA ligase  octadecanoate | ATP + Coenzyme A + Octadecanoate (n-C18:0) -> AMP + Diphosphate + Stearoyl-CoA (n-C18:0CoA) | cytosol | 6.2.1.3 | - | -
Fatty acid  CoA ligase  octadecenoate | ATP + Coenzyme A + Octadecenoate (n-C18:1) -> AMP + Octadecenoyl-CoA (n-C18:1CoA) + Diphosphate | cytosol | - | CS_bin_20_GM000825 or CS_bin_20_GM001411 | -

Genes: CS_bin_20_GM000825, CS_bin_20_GM001411

Subsystem: Fatty acid activation